Membrane Lipid Metabolism in an organism or community that the file does not name
Subsystem of ZS_bin_9_pep (JianfengLiu1/Biohydrogen_GEMs_iMeta), a genome-scale metabolic model of an organism or community that the file does not name. It holds 4 reactions and 4 genes.
The model file names no subsystems; reactions are grouped by the subsystem or pathway that their identifiers have in BiGG, VMH, KEGG or MetaCyc, so a group may be only a fragment of its pathway.

1. Acetyl-CoA carboxylase (ACCOAC), EC 6.4.1.2
   Acetyl-CoA + ATP + Bicarbonate -> ADP + H+ + Malonyl CoA + Phosphate  (cytosol)
   Genes: ZS_bin_9_GM000045

2. 3-cis-2-trans-enoyl-CoA isomerase (CTECOAI7), EC 5.3.3.8
   Hexadecenoyl-CoA (n-C16:1CoA) <-> Trans-Hexadec-2-enoyl-CoA  (cytosol)

3. Acyl-CoA dehydrogenase (butanoyl-CoA) (ACOAD1f), EC 1.3.3.6, 1.3.8.1, 1.3.8.7, 1.3.99.-, 1.3.99.3
   Butanoyl-CoA + Flavin adenine dinucleotide oxidized -> Crotonoyl-CoA + Flavin adenine dinucleotide reduced  (cytosol)

4. Acyl-CoA dehydrogenase (butanoyl-CoA) (ACOAD1fr)
   Crotonoyl-CoA + Flavin adenine dinucleotide reduced -> Butanoyl-CoA + Flavin adenine dinucleotide oxidized  (cytosol)
   Genes: ZS_bin_9_GM001808 or ZS_bin_9_GM001809 or ZS_bin_9_GM001810

Genes: ZS_bin_9_GM000045, ZS_bin_9_GM001808, ZS_bin_9_GM001809, ZS_bin_9_GM001810